Cardiolipin Biosynthesis CL(10:0/i-21:0/i-21:0/i-22:0) (SMP0182380)

Organism: Homo sapiens
Category: Metabolite Pathway / Metabolic

Reactions among these elements:
1. Dihydroxyacetone phosphate + NADH => Glycerol 3-phosphate + NAD; catalyst: Glycerol-3-phosphate dehydrogenase [NAD(+)], cytoplasmic (GPD1)
2. Decanoyl-CoA + Glycerol 3-phosphate => Coenzyme A + LysoPA(10:0/0:0); catalyst: Glycerol-3-phosphate acyltransferase (GPAM), glycerol-3-phosphate acyltransferase
3. LysoPA(10:0/0:0) + Isoheneicosanoyl-CoA => Coenzyme A + PA(10:0/i-21:0); catalyst: 1-Acyl-sn-glycerol-3-phosphate acyltransferase epsilon

Proteins:
Glycerol-3-phosphate dehydrogenase [NAD(+)], cytoplasmic (GPD1, P21695); 1-Acyl-sn-glycerol-3-phosphate acyltransferase epsilon (AGPAT5, Q9NUQ2); Phosphatidate cytidylyltransferase 2 (CDS2, O95674); CDP-diacylglycerol--glycerol-3-phosphate 3-phosphatidyltransferase, mitochondrial (PGS1, Q32NB8); Phosphatidylglycerophosphatase and protein-tyrosine phosphatase 1 (PTPMT1, Q8WUK0); Cardiolipin synthase (CRLS1, Q9UJA2); Glycerol-3-phosphate acyltransferase

Genes in the diagram:
GPAM

Metabolites:
CDP-DG(i-21:0/i-22:0); Coenzyme A; Cytidine monophosphate; Cytidine triphosphate; Decanoyl-CoA; Dihydroxyacetone phosphate; Glycerol 3-phosphate; Hydrogen Ion; Isoheneicosanoyl-CoA; LysoPA(10:0/0:0); NAD; NADH; PA(10:0/i-21:0); PG(16:0/16:0); Phosphate; Pyrophosphate; Water

Description:
Cardiolipin (CL) is an important component of the inner mitochondrial membrane where it constitutes about 20% of the total lipid composition. It is essential for the optimal function of numerous enzymes that are involved in mitochondrial energy metabolism (Wikipedia). Cardiolipin biosynthesis occurs mainly in the mitochondria, but there also exists an alternative synthesis route for CDP-diacylglycerol that takes place in the endoplasmic reticulum. This second route may supplement this pathway. All membrane-localized enzymes are coloured dark green in the image. First, dihydroxyacetone phosphate (or glycerone phosphate) from glycolysis is used by the cytosolic enzyme glycerol-3-phosphate dehydrogenase [NAD(+)] to synthesize sn-glycerol 3-phosphate. Second, the mitochondrial outer membrane enzyme glycerol-3-phosphate acyltransferase esterifies an acyl-group to the sn-1 position of sn-glycerol 3-phosphate to form 1-acyl-sn-glycerol 3-phosphate (lysophosphatidic acid or LPA). Third, the enzyme 1-acyl-sn-glycerol-3-phosphate acyltransferase converts LPA into phosphatidic acid (PA or 1,2-diacyl-sn-glycerol 3-phosphate) by esterifying an acyl-group to the sn-2 position of the glycerol backbone. PA is then transferred to the inner mitochondrial membrane to continue cardiolipin synthesis. Fourth, magnesium-dependent phosphatidate cytidylyltransferase catalyzes the conversion of PA into CDP-diacylglycerol. Fifth, CDP-diacylglycerol--glycerol-3-phosphate 3-phosphatidyltransferase synthesizes phosphatidylglycerophosphate (PGP). Sixth, phosphatidylglycerophosphatase and protein-tyrosine phosphatase dephosphorylates PGP to form phosphatidylglycerol (PG). Last, cardiolipin synthase catalyzes the synthesis of cardiolipin by transferring a phosphatidyl group from a second CDP-diacylglycerol to PG. It requires a divalent metal cation cofactor.

References:
PMID 16678169, PMID 21173190, PMID 22409430, PMID 18238778, PMID 24549054, PMID 7772607, PMID 14702039, PMID 17974005